One subsystem of Methylacidiphylum fumariolicum Pic - GEMv1.0.2 (asaldivar93/teaching_m_models), a genome-scale metabolic model of an organism or community that the file does not name: 33 reactions.
The model file names no subsystems; reactions are grouped by the subsystem or pathway that their identifiers have in BiGG, VMH, KEGG or MetaCyc, so a group may be only a fragment of its pathway.

1. Iron (II) transport via diffusion (extracellular to periplasm)
   Fe2+ [extracellular] <-> Fe2+ [periplasm]
   MetaNetX MNXR99505

2. Potassium transport via diffusion (extracellular to periplasm)
   K+ [extracellular] <-> K+ [periplasm]
   MetaNetX MNXR100950

3. D-alanyl-D-alanine (DalaDala) transport via diffusion (extracellular to periplasm)
   D-alanyl-D-alanine [extracellular] <-> D-alanyl-D-alanine [periplasm]
   MetaNetX MNXR95679

4. Ammonia transport via diffusion (extracellular to periplasm)
   ammonium [extracellular] <-> ammonium [periplasm]
   MetaNetX MNXR101950

5. Magnesium (Mg+2) transport via diffusion (extracellular to periplasm)
   Mg2+ [extracellular] <-> Mg2+ [periplasm]
   MetaNetX MNXR101507

6. Zinc (Zn+2) transport via diffusion (extracellular to periplasm)
   Zn2+ [extracellular] <-> Zn2+ [periplasm]
   MetaNetX MNXR105280

7. Sodium transport via diffusion (extracellular to periplasm)
   Na+ [extracellular] <-> Na+ [periplasm]
   MetaNetX MNXR101804

8. Phosphate transport via diffusion (extracellular to periplasm)
   phosphate [extracellular] <-> phosphate [periplasm]
   MetaNetX MNXR102871

9. Sulfate transport via diffusion (extracellular to periplasm)
   sulfate [extracellular] <-> sulfate [periplasm]
   MetaNetX MNXR104469

10. Molybdate transport via diffusion (extracellular to periplasm)
   molybdate [extracellular] <-> molybdate [periplasm]
   MetaNetX MNXR101690

11. Hydrogen transport via diffusion (extracellular to periplasm)
   H2 [extracellular] <-> H2 [periplasm]
   MetaNetX MNXR100495

12. CO2 transport via diffusion (extracellular to periplasm)
   CO2 [extracellular] <-> CO2 [periplasm]
   MetaNetX MNXR96810

13. Methanol transport via diffusion (extracellular to periplasm)
   methanol [extracellular] <-> methanol [periplasm]

14. H2O transport via diffusion (extracellular to periplasm)
   H2O [extracellular] <-> H2O [periplasm]
   MetaNetX MNXR98641

15. Oxygen transport via diffusion (extracellular to periplasm)
   dioxygen [extracellular] <-> dioxygen [periplasm]
   MetaNetX MNXR102090

16. Copper (Cu+2) transport via diffusion (extracellular to periplasm)
   Copper [extracellular] <-> Copper [periplasm]
   MetaNetX MNXR96951

17. Calcium (Ca+2) transport via diffusion (extracellular to periplasm), EC 3.6.3.8
   Calcium [extracellular] <-> Calcium [periplasm]
   MetaNetX MNXR96436

18. Cobalt (Co+2) transport via diffusion (extracellular to periplasm)
   Cobalt [extracellular] <-> Cobalt [periplasm]
   MetaNetX MNXR96821

19. Manganese (Mn+2) transport via diffusion (extracellular to periplasm)
   Manganese [extracellular] <-> Manganese [periplasm]
   MetaNetX MNXR101670

20. Chloride (Cl-1) transport via diffusion (extracellular to periplasm)
   Chloride [extracellular] <-> Chloride [periplasm]
   MetaNetX MNXR96797

21. L-methionine transport via diffusion (extracellular to periplasm)
   L-methionine [extracellular] <-> L-methionine [periplasm]
   MetaNetX MNXR101493

22. Formate transport via diffusion (extracellular to periplasm)
   formate [extracellular] <-> formate [periplasm]
   MetaNetX MNXR99620

23. Succinate transport via diffusion (extracellular to periplasm)
   succinate [extracellular] <-> succinate [periplasm]
   MetaNetX MNXR104619

24. Alpha-ketoglutarate transport via diffusion (extracellular to periplasm)
   2-oxoglutarate [extracellular] <-> 2-oxoglutarate [periplasm]
   MetaNetX MNXR95663

25. Acetate transport via diffusion (extracellular to periplasm)
   acetate [extracellular] <-> acetate [periplasm]
   MetaNetX MNXR95431

26. Pyruvate transport via diffusion (extracellular to periplasm)
   pyruvate [extracellular] <-> pyruvate [periplasm]
   MetaNetX MNXR103384

27. L-lactate transport via diffusion (extracellular to periplasm)
   (S)-lactate [extracellular] <-> (S)-lactate [periplasm]
   MetaNetX MNXR100999

28. Ethanol transport via diffusion (extracellular to periplasm)
   ethanol [extracellular] <-> ethanol [periplasm]
   MetaNetX MNXR97980

29. Cyanate transport via diffusion (extracellular to periplasm)
   cyanate [extracellular] <-> cyanate [periplasm]
   MetaNetX MNXR96963

30. Nitrite transport via diffusion (extracellular to periplasm)
   nitrite [extracellular] <-> nitrite [periplasm]
   MetaNetX MNXR101912

31. Nitrate transport via diffusion (extracellular to periplasm)
   Nitrate [extracellular] <-> Nitrate [periplasm]
   MetaNetX MNXR101992

32. Nitrious oxide transport via diffusion (extracellular to periplasm)
   Nitrous oxide [extracellular] <-> Nitrous oxide [periplasm]
   MetaNetX MNXR101797

33. Nitric oxide transport via diffusion (extracellular to periplasm)
   Nitric oxide [extracellular] <-> Nitric oxide [periplasm]
   MetaNetX MNXR101998

Subsystem: Transport, Outer Membrane Porin